Methane metabolism - Nocardioides sp. WV_118_6
KEGG pathway nocw00680
Organism: Nocardioides sp. WV_118_6 (Prokaryotes > Bacteria > Actinomycetota > Nocardioides)
Projected from a reference pathway through KEGG orthologs, so not all of it need apply to this organism.
Only part of this genome's gene assignments is listed here.
Class: Metabolism > Energy metabolism

Methane is metabolized principally by methanotrophs and methanogens in the global carbon cycle. Methanotrophs consume methane as the only source of carbon, while methanogens produce methane as a metabolic byproduct. Methylotrophs, which are microorganisms that can obtain energy for growth by oxidizing one-carbon compounds, such as methanol and methane, are situated between methanotrophs and methanogens. Methanogens can obtain energy for growth by converting a limited number of substrates to methane under anaerobic conditions. Three types of methanogenic pathways are known: CO2 to methane, methanol to methane, and acetate to methane. Methanogens use 2-mercaptoethanesulfonate (CoM; coenzyme M) as the terminal methyl carrier in methanogenesis and have four enzymes for CoM biosynthesis. Coenzyme B-Coenzyme M heterodisulfide reductase (Hdr), requiring for the final reaction steps of methanogenic pathway, is divided into two types: cytoplasmic HdrABC in most methanogens and membrane-bound HdrED in Methanosarcina species. In methanotrophs and methyltrophs methane is oxidized to form formaldehyde, which is at the diverging point for further oxidation to CO2 for energy source and assimilation for biosynthesis. There are three pathways that convert formaldehyde to C2 or C3 compounds: serine pathway, ribulose monophosphate pathway, and xylulose monophosphate pathway. The first two pathways are found in prokaryotes and the third is found in yeast. As a special case of methylotrophs, various amines can be used as carbon sources in trimethylamine metabolism.

## Serine biosynthesis, glycerate-3P => serine (module M00020, complete in this genome)
1. 3-Phospho-D-glycerate => 3-Phosphonooxypyruvate. 3-Phospho-D-glycerate + NAD+ <=> 3-Phosphonooxypyruvate + NADH + H+ (R01513, EC 1.1.1.95). Catalysed by D-3-phosphoglycerate dehydrogenase / 2-oxoglutarate reductase: ABFU82_23420.
2. 3-Phosphonooxypyruvate => O-Phospho-L-serine. O-Phospho-L-serine + 2-Oxoglutarate <=> 3-Phosphonooxypyruvate + L-Glutamate (R04173, EC 2.6.1.52). Catalysed by phosphoserine aminotransferase: serC (ABFU82_24700).
3. O-Phospho-L-serine => L-Serine. O-Phospho-L-serine + H2O <=> L-Serine + Orthophosphate (R00582, EC 3.1.3.3). Catalysed by phosphoserine phosphatase: serB (ABFU82_06140).

## F420 biosynthesis, archaea (module M00378, partly present)
1. 5-Amino-6-(1-D-ribitylamino)uracil => 5-Amino-5-(4-hydroxybenzyl)-6-(D-ribitylimino)-5,6-dihydrouracil. Reaction R12161.
2. 5-Amino-5-(4-hydroxybenzyl)-6-(D-ribitylimino)-5,6-dihydrouracil => 7,8-Didemethyl-8-hydroxy-5-deazariboflavin. Reaction R12162.
3. New starting compound: (2S)-2-Phospholactate => (2S)-Lactyl-2-diphospho-5'-guanosine. (2S)-2-Phospholactate + GTP <=> (2S)-Lactyl-2-diphospho-5'-guanosine + Diphosphate (R09397, EC 2.7.7.68). Catalysed by 2-phospho-L-lactate/phosphoenolpyruvate guanylyltransferase: cofC (ABFU82_11455).
4. (2S)-Lactyl-2-diphospho-5'-guanosine + 7,8-Didemethyl-8-hydroxy-5-deazariboflavin => Coenzyme F420-0. 7,8-Didemethyl-8-hydroxy-5-deazariboflavin + (2S)-Lactyl-2-diphospho-5'-guanosine <=> Coenzyme F420-0 + GMP (R09398, EC 2.7.8.28). Catalysed by LPPG:FO 2-phospho-L-lactate transferase: cofD (ABFU82_12675).
5. Coenzyme F420-0 => Coenzyme F420-1. Coenzyme F420-0 + GTP + L-Glutamate <=> Coenzyme F420-1 + GDP + Orthophosphate (R09399, EC 6.3.2.31). Catalysed by dehydro coenzyme F420 reductase / coenzyme F420-0:L-glutamate ligase / coenzyme F420-1:gamma-L-glutamate ligase: cofE (ABFU82_12680).
6. Coenzyme F420-1 => Coenzyme F420. Coenzyme F420-1 + GTP + L-Glutamate <=> Coenzyme F420 + GDP + Orthophosphate (R09400, EC 6.3.2.34). Catalysed by dehydro coenzyme F420 reductase / coenzyme F420-0:L-glutamate ligase / coenzyme F420-1:gamma-L-glutamate ligase: cofE.

## Further reactions
* Glycine => L-Serine. 5,10-Methylenetetrahydrofolate + Glycine + H2O <=> Tetrahydrofolate + L-Serine (R00945, EC 2.1.2.1). Catalysed by glycine hydroxymethyltransferase: ABFU82_08110, glyA (ABFU82_10705).
* 2-Phospho-D-glycerate <=> Phosphoenolpyruvate. 2-Phospho-D-glycerate <=> Phosphoenolpyruvate + H2O (R00658, EC 4.2.1.11). Catalysed by enolase 1/2/3: eno (ABFU82_02005).
* Oxaloacetate => (S)-Malate. (S)-Malate + NAD+ <=> Oxaloacetate + NADH + H+ (R00342, EC 1.1.1.37). Catalysed by malate dehydrogenase: ABFU82_00045.
* (2R)-3-Sulfolactate => 3-Sulfopyruvate. (2R)-3-Sulfolactate + NAD+ <=> 3-Sulfopyruvate + NADH + H+ (R07136, EC 1.1.1.37). Catalysed by malate dehydrogenase: ABFU82_00045.
* Glycerone phosphate <=> D-Fructose 1,6-bisphosphate. D-Fructose 1,6-bisphosphate <=> Glycerone phosphate + D-Glyceraldehyde 3-phosphate (R01068, EC 4.1.2.13). Catalysed by fructose-bisphosphate aldolase, class II: fbaA (ABFU82_16110).
* D-Fructose 1,6-bisphosphate => D-Fructose 6-phosphate. D-Fructose 1,6-bisphosphate + H2O <=> D-Fructose 6-phosphate + Orthophosphate (R00762, EC 3.1.3.11). Catalysed by fructose-1,6-bisphosphatase II: glpX (ABFU82_26435).
* L-Serine => 5,10-Methylenetetrahydromethanopterin. L-Serine + 5,6,7,8-Tetrahydromethanopterin <=> 5,10-Methylenetetrahydromethanopterin + Glycine + H2O (R09099, EC 2.1.2.1). Catalysed by glycine hydroxymethyltransferase: ABFU82_08110, glyA.
* 2-Phospho-D-glycerate <=> 3-Phospho-D-glycerate (R01518, EC 5.4.2.11). Catalysed by 2,3-bisphosphoglycerate-dependent phosphoglycerate mutase: ABFU82_14750.
* Phosphoenolpyruvate => Enolpyruvoyl-2-diphospho-5'-guanosine. Phosphoenolpyruvate + GTP <=> Enolpyruvoyl-2-diphospho-5'-guanosine + Diphosphate (R12646, EC 2.7.7.105). Catalysed by 2-phospho-L-lactate/phosphoenolpyruvate guanylyltransferase: cofC.
* Enolpyruvoyl-2-diphospho-5'-guanosine + 7,8-Didemethyl-8-hydroxy-5-deazariboflavin => Dehydro coenzyme F420-0. Enolpyruvoyl-2-diphospho-5'-guanosine + 7,8-Didemethyl-8-hydroxy-5-deazariboflavin <=> GMP + Dehydro coenzyme F420-0 (R12648, EC 2.7.8.28). Catalysed by LPPG:FO 2-phospho-L-lactate transferase: cofD.
* Dehydro coenzyme F420-0 => Coenzyme F420-0. Coenzyme F420-0 + FMN <=> Dehydro coenzyme F420-0 + Reduced FMN (R12720, EC 1.3.8.17). Catalysed by dehydro coenzyme F420 reductase / coenzyme F420-0:L-glutamate ligase / coenzyme F420-1:gamma-L-glutamate ligase: cofE.
* Formate => CO2. Formate + NAD+ <=> H+ + CO2 + NADH (R00519, EC 1.17.1.9). Catalysed by formate dehydrogenase major subunit: fdh (ABFU82_00165); formate dehydrogenase iron-sulfur subunit: ABFU82_00170.

## Modules complete in this genome
* Serine biosynthesis, glycerate-3P => serine (M00020)
